Arachidonic acid metabolism in Saccharomyces cerevisiae S288C
Subsystem of The Consensus Genome-Scale Metabolic Model of Yeast (hongzhonglu/digital_cell_course), a genome-scale metabolic model of Saccharomyces cerevisiae S288C. It holds 6 reactions and 1 gene.

- H2O + leukotriene A4 <-> (5S,6S)-di-HETE in the cytoplasm. leukotriene A4 hydrolase (EC 3.3.2.6), encoded by LAP2. PMID 11601994.
- H2O + leukotriene A4 <-> (5S,6S)-di-HETE in the nucleus. leukotriene A4 hydrolase (EC 3.3.2.6), encoded by LAP2. PMID 11601994.
- H2O + leukotriene A4 <-> Delta(6)-trans,Delta(8)-cis-leukotriene B4 in the cytoplasm. leukotriene A4 hydrolase (EC 3.3.2.6), encoded by LAP2. PMID 11601994.
- H2O + leukotriene A4 <-> Delta(6)-trans,Delta(8)-cis-leukotriene B4 in the nucleus. leukotriene A4 hydrolase (EC 3.3.2.6), encoded by LAP2. PMID 11601994.
- H2O + leukotriene A4 <-> leukotriene B4 in the cytoplasm. leukotriene A4 hydrolase (EC 3.3.2.6), encoded by LAP2. PMID 11601994.
- H2O + leukotriene A4 <-> leukotriene B4 in the nucleus. leukotriene A4 hydrolase (EC 3.3.2.6), encoded by LAP2. PMID 11601994.